DU_145_Zielinski_2017_core (PhysiCelldFBA/dfba_sbml_models): Tryptophan metabolism
Organism: Homo sapiens
12 reactions and 13 genes.
The model file names no subsystems; reactions are grouped by the subsystem or pathway that their identifiers have in BiGG, VMH, KEGG or MetaCyc, so a group may be only a fragment of its pathway.

- Flavin adenine dinucleotide oxidized + Glutaryl-CoA + H+ -> Crotonoyl-CoA + CO2 + Flavin adenine dinucleotide reduced in the mitochondrion. glutaryl-CoA dehydrogenase (mitochondria) (EC 1.3.8.6, 1.3.99.7), encoded by GCDH or GCDH.
- (S)-3-Hydroxybutanoyl-CoA <-> Crotonoyl-CoA + H2O in the mitochondrion. 3-hydroxyacyl-CoA dehydratase (3-hydroxybutanoyl-CoA) (mitochondria) (EC 4.2.1.150, 4.2.1.17, 4.2.1.55), encoded by AUH or ECHS1 or (HADHA and HADHB).
- Acetoacetyl-CoA + H+ + Nicotinamide adenine dinucleotide - reduced <-> (S)-3-Hydroxybutanoyl-CoA + Nicotinamide adenine dinucleotide in the mitochondrion. 3-hydroxyacyl-CoA dehydrogenase (acetoacetyl-CoA) (mitochondria) (EC 1.1.1.35), encoded by HSD17B10 or (HADHA and HADHB) or HADH.
- O2 + L-Tryptophan -> L-Formylkynurenine in the cytosol. L-Tryptophan:oxygen 2,3-oxidoreductase (decyclizing) (EC 1.13.11.11, 1.13.11.52), encoded by TDO2.
- L-Formylkynurenine + H2O -> L-Kynurenine + Formate + H+ in the cytosol. N-Formyl-L-kynurenine amidohydrolase (EC 3.5.1.9), no gene assigned.
- L-Kynurenine + H+ + Nicotinamide adenine dinucleotide - reduced + O2 -> H2O + 3-Hydroxy-L-kynurenine + Nicotinamide adenine dinucleotide in the cytosol. kynurenine 3-monooxygenase (EC 1.14.13.9), encoded by KMO.
- H2O + 3-Hydroxy-L-kynurenine -> 3-Hydroxyanthranilate + L-Alanine in the cytosol. 3-Hydroxy-L-kynurenine hydrolase (EC 3.7.1.3), encoded by KYNU.
- 3-Hydroxyanthranilate + O2 -> 2-Amino-3-carboxymuconate semialdehyde + H+ in the cytosol. 3-hydroxyanthranilate 3,4-dioxygenase (EC 1.13.11.6), encoded by HAAO.
- 2-Amino-3-carboxymuconate semialdehyde + H+ -> 2-Aminomuconate 6-semialdehyde + CO2 in the cytosol. picolinic acid decarboxylase (EC 4.1.1.45), encoded by ACMSD.
- 2-Aminomuconate 6-semialdehyde + H2O + Nicotinamide adenine dinucleotide -> 2-Aminomuconate + 2 H+ + Nicotinamide adenine dinucleotide - reduced in the cytosol. aminomuconate-semialdehyde dehydrogenase (EC 1.2.1.32), no gene assigned.
- 2-Aminomuconate + H+ + H2O + Nicotinamide adenine dinucleotide - reduced -> 2-Oxoadipate + Nicotinamide adenine dinucleotide + Ammonium in the cytosol. 2-aminomuconate reductase (EC 1.5.1.-), no gene assigned.
- 2-Oxoadipate [cytosol] + 2-Oxoglutarate [mitochondrion] <-> 2-Oxoglutarate [cytosol] + 2-Oxoadipate [mitochondrion]. 2-oxoadipate shuttle (cytosol/mitochondria), encoded by SLC25A21.